Exchange and demand reactions in Parachlamydia acanthamoebae UV-7
Subsystem of KBase model GCF_000253035.1, a genome-scale metabolic model of Parachlamydia acanthamoebae UV-7. It holds 75 reactions.

Boundary reactions, extracellular space, leaves the system: Arsenate; Gly-Gln; L-Alanine; CO2; Gly-Tyr; Gly-Phe; Galactose; ala-L-asp-L; Gly-Leu; Gly-Cys; Thiamin; ala-L-glu-L; Salicin; L-Isoleucine; Sorbitol; Dulcose; Cytosine; D-Mannose; Hg2+; gly-glu-L; D-Mannitol; Sucrose; met-L-ala-L; Maltose; L-Tyrosine; Ala-His; Uracil; Ursin; Xylose; Gly-Met; L-Leucine; Cys-Gly; Spermidine; ala-L-Thr-L; L-Valine; Ala-Gln; Cd2+; Arsenite; gly-pro-L; L-alanylglycine; Ala-Leu; BIOT; gly-asn-L; L-Glutamate; GLUM; PPi; L-Arabinose; Pb; N-Acetyl-D-glucosamine; Putrescine; gly-asp-L; L-Proline; TRHL; D-Fructose; Allantoin.
Boundary reactions, extracellular space, both ways: Co2+; Zn2+; Mg; Mn2+; Cl-; fe3; D-Glucose; NH3; Na+; Phosphate; Ca2+; K+; O2; H+; H2O; Cu2+; Sulfate.
Boundary reactions, cytosol, leaves the system: glycogen(n-1); S-Adenosyl-4-methylthio-2-oxobutanoate; Biomass.